One subsystem of Lachnobacterium_bovis_NK4B19_[LacbovNK4B19_FD]-draft (thh32/MiMiC2), a genome-scale metabolic model of Lachnobacterium bovis NK4B19: 33 reactions.

1. Butanoate:CoA ligase (AMP-forming), EC 6.2.1.3
   ATP + CoA + Butyrate -> PPi + H+ + AMP + Butyryl-CoA  (cytosol)

2. Palmitate:CoA ligase (AMP-forming), EC 6.2.1.3
   ATP + CoA + Palmitate -> PPi + H+ + AMP + Palmitoyl-CoA  (cytosol)

3. FACOAL140(ISO), EC 6.2.1.3
   ATP + CoA + fa1 -> PPi + AMP + fa1coa  (cytosol)

4. FACOAL150(anteiso), EC 6.2.1.3
   ATP + CoA + fa4 -> PPi + AMP + fa4coa  (cytosol)

5. FACOAL150(ISO), EC 6.2.1.3
   ATP + CoA + fa3 -> PPi + AMP + fa3coa  (cytosol)

6. FACOAL160(ISO), EC 6.2.1.3
   ATP + CoA + fa6 -> PPi + AMP + fa6coa  (cytosol)

7. FACOAL170(anteiso), EC 6.2.1.3
   ATP + CoA + fa12 -> PPi + AMP + fa12coa  (cytosol)

8. FACOAL170(ISO), EC 6.2.1.3
   ATP + CoA + fa11 -> PPi + AMP + fa11coa  (cytosol)

9. acyl-coenzyme A ligase, EC 6.2.1.3
   ATP + CoA + Myristic acid -> PPi + H+ + AMP + Myristoyl-CoA  (cytosol)

10. fatty-acid-CoA ligase (decanoate transport via vectoral Co-A coupling), EC 6.2.1.3
   ATP [cytosol] + CoA [cytosol] + H+ [extracellular space] + Decanoate [extracellular space] -> PPi [cytosol] + 2 H+ [cytosol] + AMP [cytosol] + Decanoyl-CoA [cytosol]

11. fatty-acid-CoA ligase (dodecanoate transport via vectoral Co-A coupling), EC 6.2.1.3
   ATP [cytosol] + CoA [cytosol] + H+ [extracellular space] + ddca [extracellular space] -> PPi [cytosol] + 2 H+ [cytosol] + AMP [cytosol] + Lauroyl-CoA [cytosol]

12. fatty-acid-CoA ligase (tetradecanoate transport via vectoral Co-A coupling), EC 6.2.1.3
   ATP [cytosol] + CoA [cytosol] + H+ [extracellular space] + Myristic acid [extracellular space] -> PPi [cytosol] + 2 H+ [cytosol] + AMP [cytosol] + Myristoyl-CoA [cytosol]

13. fatty-acid-CoA ligase (tetradecenoate transport via vectoral Co-A coupling), EC 6.2.1.3
   ATP [cytosol] + CoA [cytosol] + H+ [extracellular space] + tetradecenoate [extracellular space] -> PPi [cytosol] + H+ [cytosol] + AMP [cytosol] + Tetradecenoyl-CoA [cytosol]

14. fatty-acid-CoA ligase (hexadecanoate transport via vectoral Co-A coupling), EC 6.2.1.3
   ATP [cytosol] + CoA [cytosol] + H+ [extracellular space] + Palmitate [extracellular space] -> PPi [cytosol] + 2 H+ [cytosol] + AMP [cytosol] + Palmitoyl-CoA [cytosol]

15. fatty-acid-CoA ligase (hexadecenoate transport via vectoral Co-A coupling), EC 6.2.1.3
   ATP [cytosol] + CoA [cytosol] + H+ [extracellular space] + hexadecenoate [extracellular space] -> PPi [cytosol] + H+ [cytosol] + AMP [cytosol] + Hexadecenoyl-CoA [cytosol]

16. fatty-acid-CoA ligase (octadecanoate transport via vectoral Co-A coupling), EC 6.2.1.3
   ATP [cytosol] + CoA [cytosol] + H+ [extracellular space] + ocdca [extracellular space] -> PPi [cytosol] + 2 H+ [cytosol] + AMP [cytosol] + strcoa [cytosol]

17. fatty-acid-CoA ligase (octadecenoate transport via vectoral Co-A coupling), EC 6.2.1.3
   ATP [cytosol] + CoA [cytosol] + H+ [extracellular space] + octadecenoate [extracellular space] -> PPi [cytosol] + H+ [cytosol] + AMP [cytosol] + Octadecenoyl-CoA [cytosol]

18. fatty-acid-CoA ligase (hexanoate transport via vectoral Co-A coupling), EC 6.2.1.3
   ATP [cytosol] + CoA [cytosol] + H+ [extracellular space] + Hexanoate [extracellular space] -> PPi [cytosol] + 2 H+ [cytosol] + AMP [cytosol] + Hexanoyl-CoA [cytosol]

19. fatty-acid-CoA ligase (octanoate transport via vectoral Co-A coupling), EC 6.2.1.3
   ATP [cytosol] + CoA [cytosol] + H+ [extracellular space] + octanoate [extracellular space] -> PPi [cytosol] + 2 H+ [cytosol] + AMP [cytosol] + Octanoyl-CoA [cytosol]

20. octanoyl-CoA ligase, EC 6.2.1.3
   ATP + CoA + octanoate -> PPi + H+ + AMP + Octanoyl-CoA  (cytosol)

21. fatty-acid--CoA ligase (octadecynoate), EC 6.2.1.3
   ATP + CoA + octadecynoate -> PPi + AMP + Octadecynoyl-CoA  (cytosol)

22. acyl-coenzyme A ligase, EC 6.2.1.3
   ATP + CoA + ocdca -> PPi + H+ + AMP + strcoa  (cytosol)

23. acyl-coenzyme A ligase, EC 6.2.1.3
   ATP + CoA + ddca -> PPi + H+ + AMP + Lauroyl-CoA  (cytosol)

24. fatty-acid--CoA ligase (decanoate), peroxisomal, EC 6.2.1.3
   ATP + CoA + Decanoate -> PPi + H+ + AMP + Decanoyl-CoA  (cytosol)

25. fatty-acid--CoA ligase (Iso-C16:1), EC 6.2.1.3
   ATP + CoA + Fatty acid (Iso-C16:1) <-> PPi + H+ + AMP + Iso-C16:1 CoA  (cytosol)

26. fatty-acid--CoA ligase (anteiso-C17:1), EC 6.2.1.3
   ATP + CoA + Fatty acid (Anteiso-C17:1) <-> PPi + H+ + AMP + Anteiso-C17:1 CoA  (cytosol)

27. fatty-acid--CoA ligase (Iso-C17:1), EC 6.2.1.3
   ATP + CoA + Fatty acid (Iso-C17:1) <-> PPi + H+ + AMP + Iso-C17:1 CoA  (cytosol)

28. fatty-acid--CoA ligase (Iso-C14:0), EC 6.2.1.3
   ATP + CoA + fa1 -> PPi + AMP + Iso-C14:0 CoA  (cytosol)

29. fatty-acid--CoA ligase (anteiso-C15:0), EC 6.2.1.3
   ATP + CoA + fa4 -> PPi + AMP + Anteiso-C15:0 CoA  (cytosol)

30. fatty-acid--CoA ligase (Iso-C15:0), EC 6.2.1.3
   ATP + CoA + fa3 -> PPi + AMP + Iso-C15:0 CoA  (cytosol)

31. fatty-acid--CoA ligase (Iso-C16:0), EC 6.2.1.3
   ATP + CoA + fa6 -> PPi + AMP + Iso-C16:0 CoA  (cytosol)

32. fatty-acid--CoA ligase (Iso-C17:0), EC 6.2.1.3
   ATP + CoA + fa11 -> PPi + AMP + Iso-C17:0 CoA  (cytosol)

33. acyl coa transferase (c18:1(c9)), EC 6.2.1.3
   ATP + CoA + Oleate -> PPi + H+ + AMP + cis-octadec-9-enoyl-coa  (cytosol)

Subsystem: ceramide degradation by alpha-oxidation